Cardiolipin Biosynthesis CL(i-15:0/18:0/21:0/21:0) (SMP0698563)

Organism: Rattus norvegicus
Category: Metabolite Pathway / Metabolic
Propagated by homology from SMP0240397

Summary
Cardiolipin (CL) is an important component of the inner mitochondrial membrane where it constitutes about 20% of the total lipid composition. It is essential for the optimal function of numerous enzymes that are involved in mitochondrial energy metabolism (Wikipedia). Cardiolipin biosynthesis occurs mainly in the mitochondria, but there also exists an alternative synthesis route for CDP-diacylglycerol that takes place in the endoplasmic reticulum. This second route may supplement this pathway. All membrane-localized enzymes are coloured dark green in the image. First, dihydroxyacetone phosphate (or glycerone phosphate) from glycolysis is used by the cytosolic enzyme glycerol-3-phosphate dehydrogenase [NAD(+)] to synthesize sn-glycerol 3-phosphate. Second, the mitochondrial outer membrane enzyme glycerol-3-phosphate acyltransferase esterifies an acyl-group to the sn-1 position of sn-glycerol 3-phosphate to form 1-acyl-sn-glycerol 3-phosphate (lysophosphatidic acid or LPA). Third, the enzyme 1-acyl-sn-glycerol-3-phosphate acyltransferase converts LPA into phosphatidic acid (PA or 1,2-diacyl-sn-glycerol 3-phosphate) by esterifying an acyl-group to the sn-2 position of the glycerol backbone. PA is then transferred to the inner mitochondrial membrane to continue cardiolipin synthesis. Fourth, magnesium-dependent phosphatidate cytidylyltransferase catalyzes the conversion of PA into CDP-diacylglycerol. Fifth, CDP-diacylglycerol--glycerol-3-phosphate 3-phosphatidyltransferase synthesizes phosphatidylglycerophosphate (PGP). Sixth, phosphatidylglycerophosphatase and protein-tyrosine phosphatase dephosphorylates PGP to form phosphatidylglycerol (PG). Last, cardiolipin synthase catalyzes the synthesis of cardiolipin by transferring a phosphatidyl group from a second CDP-diacylglycerol to PG. It requires a divalent metal cation cofactor.

References
PMID 15057822, PMID 22673903, PMID 15489334, PMID 15632090